AGORA2 Streptococcus pneumoniae GA47522: Drug metabolism
Organism: Streptococcus pneumoniae GA47522
5 reactions and 3 genes.

- Chloramphenicol + H+ + NADPH <=> H2O + NADP+ + Nitrosochloramphenicol in the cytosol. Chloramphenicol Microbiota nitroreduction, encoded by 760840.3.1116.peg.
- Clonazepam + 3 H+ + 3 NADPH <=> 7-Aminoclonazepam + 2 H2O + 3 NADP+ in the cytosol. Clonazepam Microbiota nitroreduction, encoded by 760840.3.1116.peg.
- Gemcitabine + H2O + H+ => 2,2-Difluorodeoxyuridine + Ammonium in the cytosol. Cytidine Deaminase (Gemcitabine), encoded by 760840.3.569.peg.
- H2O + Lactulose => D-Fructose + D-Galactose in the extracellular space. B-Galactosidase (Lactulose), Extracellular, encoded by 760840.3.1138_8.peg.
- 3 H+ + 3 NADPH + Nitrazepam, Benzalin, Neozepam <=> 7-Amino Nitrozepam + 2 H2O + 3 NADP+ in the cytosol. Nitrazepam Microbiota nitroreduction, encoded by 760840.3.1116.peg.

Genes: 760840.3.1116.peg, 760840.3.569.peg, 760840.3.1138_8.peg